De Novo Triacylglycerol Biosynthesis TG(22:0/8:0/21:0) (SMP0026517, PW027392)

Organism: Homo sapiens
Category: Metabolite Pathway / Metabolic

Summary:
A triglyceride (TG, triacylglycerol, TAG, or triacylglyceride) is an ester derived from glycerol and three fatty acids. Triglycerides are the main constituents of body fat in humans and other animals, as well as vegetable fat. They are also present in the blood to enable the bidirectional transference of adipose fat and blood glucose from the liver, and are a major component of human skin oils. (Wikipedia) De novo biosynthesis of triglycerides is also known as the phosphatidic acid pathway, and it is mainly associated with the liver and adipose tissue. All membrane-localized enzymes are coloured dark green in the image. First, dihydroxyacetone phosphate (or glycerone phosphate) from glycolysis is used by the cytosolic enzyme glycerol-3-phosphate dehydrogenase [NAD(+)] to synthesize sn-glycerol 3-phosphate. Second, the mitochondrial outer membrane enzyme glycerol-3-phosphate acyltransferase esterifies an acyl-group to the sn-1 position of sn-glycerol 3-phosphate to form 1-acyl-sn-glycerol 3-phosphate (lysophosphatidic acid or LPA). The next three steps are localized to the endoplasmic reticulum membrane. The enzyme 1-acyl-sn-glycerol-3-phosphate acyltransferase converts LPA into phosphatidic acid (1,2-diacyl-sn-glycerol 3-phosphate) by esterifying an acyl-group to the sn-2 position of the glycerol backbone. Next, magnesium-dependent phosphatidate phosphatase catalyzes the conversion of phosphatidic acid into diacylglycerol. Last, the enzyme diacylglycerol O-acyltransferase synthesizes triacylglycerol from diacylglycerol and a fatty acyl-CoA.

Reactions and transport:
1. NADH + Dihydroxyacetone phosphate + Hydrogen Ion => NAD + Glycerol 3-phosphate; catalyst: Glycerol-3-phosphate dehydrogenase [NAD(+)], cytoplasmic (GPD1)
2. Docosanoyl-CoA + Glycerol 3-phosphate => Coenzyme A + LPA(22:0/0:0); catalyst: Glycerol-3-phosphate acyltransferase 1, mitochondrial (GPAM)
3. Octanoyl-CoA + LPA(22:0/0:0) => Coenzyme A + PA(22:0/8:0); catalyst: 1-acyl-sn-glycerol-3-phosphate acyltransferase alpha (AGPAT1)
4. Water + PA(22:0/8:0) => DG(22:0/8:0/0:0) + Phosphate; catalyst: Phosphatidate phosphatase LPIN1 (LPIN1)
5. Heneicosanoyl-CoA + DG(22:0/8:0/0:0) => Coenzyme A + TG(22:0/8:0/21:0); catalyst: Diacylglycerol O-acyltransferase 1 (DGAT1)

Linked pathways:
Glycolysis via Dihydroxyacetone phosphate

Proteins:
Glycerol-3-phosphate acyltransferase 1, mitochondrial (GPAM, Q9HCL2); Glycerol-3-phosphate dehydrogenase [NAD(+)], cytoplasmic (GPD1, P21695); 1-acyl-sn-glycerol-3-phosphate acyltransferase alpha (AGPAT1, Q99943); Diacylglycerol O-acyltransferase 1 (DGAT1, O75907); Phosphatidate phosphatase LPIN1 (LPIN1, Q14693)

Metabolites:
Coenzyme A; DG(22:0/8:0/0:0); Dihydroxyacetone phosphate; Docosanoyl-CoA; Glycerol 3-phosphate; Heneicosanoyl-CoA; Hydrogen Ion; LPA(22:0/0:0); NAD; NADH; Octanoyl-CoA; PA(22:0/8:0); Phosphate; TG(22:0/8:0/21:0); Water

References:
PMID 18238778, PMID 21873652, PMID 16214399, PMID 8944226, PMID 24549054, PMID 7772607, PMID 14702039, PMID 17974005